Path2Models BMID000000142034: Phenylpropanoid biosynthesis
Organism: Pseudomonas putida (strain W619)
6 reactions and 4 genes.
The model assigns no subsystems; reactions are grouped by the KEGG pathway of their KEGG reaction, so a group may be only a fragment of its pathway. Arrows are two-way because the pipeline did not curate directions.

reaction | equation | compartment | EC | gene rule | PMID
MNXR15520_i: Donor:hydrogen-peroxide oxidoreductase | 4-hydroxycinnamyl alcohol <=> p-hydroxyphenyl lignin | intracellular | 1.11.1.21, 1.11.1.7 | PputW619_2235 | -
MNXR15083_i: Donor:hydrogen-peroxide oxidoreductase | coniferol <=> guaiacyl lignin | intracellular | 1.11.1.21, 1.11.1.7 | PputW619_2235 | -
MNXR35951_i: Donor:hydrogen-peroxide oxidoreductase | sinapyl alcohol <=> syringal lignin | intracellular | 1.11.1.21, 1.11.1.7 | PputW619_2235 | -
MNXR942_i: beta-D-Glucosyl-2-coumarinate glucohydrolase | H2O + cis-beta-D-glucosyl-2-hydroxycinnamate <=> cis-2-coumarate + D-glucopyranose | intracellular | 3.2.1.21 | PputW619_1044 or PputW619_2185 | -
MNXR15869_i: R04999 | H2O + coumarin <=> H(+) + cis-2-coumarate | intracellular | - | - | -
MNXR2251_i: Ferulate:CoA ligase (AMP-forming) | diphosphate(3-) + AMP + feruloyl-CoA <=> CoA + ATP + ferulate | intracellular | 6.2.1.12, 6.2.1.34 | MetaCyc_GHHJ_2095_MONOMER | -

Genes: PputW619_2235, PputW619_1044, PputW619_2185, MetaCyc_GHHJ_2095_MONOMER